AGORA2 Salmonella enterica subsp enterica serovar Newport str JS09102: Terpenoid backbone biosynthesis
Organism: Salmonella enterica subsp enterica serovar Newport str JS09102
19 reactions and 18 genes.

reaction | equation | compartment | EC | gene rule | PMID
DXPS: 1-deoxy-D-xylulose 5-phosphate synthase | Glyceraldehyde 3-phosphate + H+ + Pyruvate => CO2 + 1-deoxy-D-xylulose 5-phosphate | cytosol | 4.1.3.37 | 1275976.3.3292.peg | -
DXPRIr: 1-deoxy-D-xylulose reductoisomerase, reversible | 1-deoxy-D-xylulose 5-phosphate + H+ + NADPH <=> 2-C-methyl-D-erythritol 4-phosphate + NADP+ | cytosol | 1.1.1.267 | G209_RS40605 or WP_000811905.1 | -
MEPCT: 2-C-methyl-D-erythritol 4-phosphate cytidylyltransferase | 2-C-methyl-D-erythritol 4-phosphate + CTP + H+ => 4-(cytidine 5-diphospho)-2-C-methyl-D-erythritol + Diphosphate | cytosol | 2.7.7.60 | WP_000741653.1 or G209_RS35515 | -
CDPMEK: 4-(cytidine 5-diphospho)-2-C-methyl-D-erythritol kinase | 4-(cytidine 5-diphospho)-2-C-methyl-D-erythritol + ATP => 2-phospho-4-(cytidine 5-diphospho)-2-C-methyl-D-erythritol + ADP + H+ | cytosol | 2.7.1.148 | G209_RS30975 | -
MECDPS: 2-C-methyl-D-erythritol 2,4-cyclodiphosphate synthase | 2-phospho-4-(cytidine 5-diphospho)-2-C-methyl-D-erythritol => 2-C-methyl-D-erythritol 2,4-cyclodiphosphate + CMP | cytosol | 4.6.1.12 | WP_001219253.1 or G209_RS35520 | -
MECDPDH2: 2C-methyl-D-erythritol 2,4 cyclodiphosphate dehydratase | 2-C-methyl-D-erythritol 2,4-cyclodiphosphate + NADH => 1-hydroxy-2-methyl-2-(E)-butenyl 4-diphosphate + H2O + NAD+ | cytosol | 1.17.7.1 | G209_RS41220 | -
DMPPS: 1-hydroxy-2-methyl-2-(E)-butenyl 4-diphosphate reductase (dmpp) | 1-hydroxy-2-methyl-2-(E)-butenyl 4-diphosphate + H+ + NADH => Dimethylallyl diphosphate + H2O + NAD+ | cytosol | 1.17.1.2 | G209_RS38230 or WP_001166428.1 | -
DMADPMAT: Dimethylallyl-diphosphate:aspulvinone-E dimethylallyltransferase | Aspulvinone E + 2 Dimethylallyl diphosphate <=> Aspulvinone H + 2 Diphosphate | cytosol | - | G209_RS45300 | -
DMPPS2r: 4-hydroxy-3-methylbut-2-enyl diphosphate reductase (NADP), reversible | 1-hydroxy-2-methyl-2-(E)-butenyl 4-diphosphate + H+ + NADPH <=> Dimethylallyl diphosphate + H2O + NADP+ | cytosol | 1.17.1.2 | WP_001166428.1 or G209_RS38230 | -
LCNGDMAT: dimethylallyl-diphosphate:leachianone-G 2-dimethylallyltransferase | Dimethylallyl diphosphate + Leachianone G <=> Diphosphate + Sophoraflavanone G | cytosol | - | G209_RS36665 | -
NGNDMAT: dimethylallyl-diphosphate:naringenin 8-dimethylallyltransferase | Dimethylallyl diphosphate + Naringenin <=> Flavaprenin + Diphosphate | cytosol | - | WP_000139639.1 or G209_RS47640 | -
IPDPS: 1-hydroxy-2-methyl-2-(E)-butenyl 4-diphosphate reductase (ipdp) | 1-hydroxy-2-methyl-2-(E)-butenyl 4-diphosphate + H+ + NADH => H2O + Isopentenyl diphosphate + NAD+ | cytosol | 1.17.1.2 | WP_001166428.1 or G209_RS38230 | -
GGTT: geranylgeranyltranstransferase | 2-trans,6-trans,10-trans-geranylgeranyl diphosphate(3-) + Isopentenyl diphosphate => all-trans-Pentaprenyl diphosphate + Diphosphate | cytosol | 2.5.1.81 | WP_001047354.1 or G209_RS33445 | -
PPTT: trans-pentaprenyltranstransferase | Isopentenyl diphosphate + all-trans-Pentaprenyl diphosphate => all-trans-Hexaprenyl diphosphate + Diphosphate | cytosol | 2.5.1.90 | G209_RS33445 or WP_001047354.1 | -
HEXTT: trans-hexaprenyltranstransferase | all-trans-Hexaprenyl diphosphate + Isopentenyl diphosphate => all-trans-Heptaprenyl diphosphate + Diphosphate | cytosol | 2.5.1.30 | G209_RS33445 or WP_001047354.1 | -
HETT: all-trans-Heptaprenyltransferase | all-trans-Heptaprenyl diphosphate + Isopentenyl diphosphate => all-trans-Octaprenyl diphosphate + Diphosphate | cytosol | 2.5.1.90 | WP_001047354.1 or G209_RS33445 | -
IPDPS2: isopentenyl-diphosphateNAD(P)+ oxidoreductase | 1-hydroxy-2-methyl-2-(E)-butenyl 4-diphosphate + H+ + NADPH => H2O + Isopentenyl diphosphate + NADP+ | cytosol | 1.17.1.2 | G209_RS38230 or WP_001166428.1 | -
PCYSOR: S-prenyl-L-cysteine:oxygen oxidoreductase | H2O + O2 + Prenyl-L-cysteine => L-cysteine + Hydrogen peroxide + Prenal | cytosol | - | WP_000051471.1 | -
SDPNPT: solanesyl-diphosphate:4-hydroxybenzoate nonaprenyltransferase | 4-hydroxybenzoate + all-trans-Nonaprenyl diphosphate; solanesyl diphosphate <=> Nonaprenyl-4-hydroxybenzoate + Diphosphate | cytosol | - | G209_RS45300 | -